Rhodosporidium toruloides-GEM_v1.3.0 (ranaabarghout/kinGEMs): Chloroalkane and chloroalkene degradation
Organism: Rhodotorula toruloides NP11
3 reactions and 1 gene.
The model file names no subsystems; reactions are grouped by the subsystem or pathway that their identifiers have in BiGG, VMH, KEGG or MetaCyc, so a group may be only a fragment of its pathway.

1. Fatty aldehyde dehydrogenase HFD1 (EC 1.2.1.3)
   H2O + trans-3-Chloroallyl aldehyde → 2 H+ + trans-3-Chloroacrylic acid  (cytoplasm)
   Genes: RHTO0S_21e01882g
   Note: Included by getModelFromHomology

2. Fatty aldehyde dehydrogenase HFD1 (EC 1.2.1.3)
   H2O + cis-3-Chloroallyl aldehyde → 2 H+ + cis-3-Chloroacrylic acid  (cytoplasm)
   Genes: RHTO0S_21e01882g
   Note: Included by getModelFromHomology

3. Chloroacetaldehyde:NAD+ oxidoreductase, EC 1.2.1.3
   H2O + NAD + Chloroacetaldehyde → H+ + NADH + Chloroacetic acid  (cytoplasm)
   Genes: RHTO0S_21e01882g
   Note: Included by getModelFromHomology